SRR9275136.asm1 (Gibbons-Lab/2021_microbiome_course_data): Alternate Carbon and Nitrogen source, Amines and Polyamines Metabolism
Organism: an organism or community that the file does not name
9 reactions and 1 gene.
The model file names no subsystems; reactions are grouped by the subsystem or pathway that their identifiers have in BiGG, VMH, KEGG or MetaCyc, so a group may be only a fragment of its pathway.

1. CHOLINE-SULFATASE-RXN, EC 3.1.6.6
   Choline sulfate + H2O → Choline + H+ + Sulfate  (cytosol)

2. Creatinase
   Creatine cytosol + H2O → Sarcosine + Urea  (cytosol)

3. Dimethylglycine dehydrogenase
   N,N-Dimethylglycine + H2O + NAD+ ⇌ Formaldehyde + H+ + NADH + Sarcosine  (cytosol)

4. Sarcosine oxidase  tetrahydrofolate dependent
   O2 + Sarcosine + 5,6,7,8-Tetrahydrofolate → Glycine + Hydrogen peroxide + 5,10-Methylenetetrahydrofolate  (cytosol)

5. Carnitine 3 dehydrogenase
   L-Carnitine + NAD+ → 3 dehydrocarnitine + H+ + NADH  (cytosol)

6. 3 oxoacid CoA transferase  Succinyl CoA dehydrocarnitine
   3 dehydrocarnitine + Succinyl-CoA → 3 dehydrocarnitine coenzyme A + Succinate  (cytosol)

7. Glycine betaine CoA C acetyltransferase
   CoA + 3 dehydrocarnitine coenzyme A ⇌ Acetyl-CoA + Glycine betaine coenzyme A  (cytosol)

8. Glycine betaine CoA thioesterase
   Glycine betaine coenzyme A + H2O → CoA + Glycine betaine + H+  (cytosol)

9. Glycine betaine demethylase
   Glycine betaine + H2O + O2 → N,N-Dimethylglycine + Formaldehyde + Hydrogen peroxide  (cytosol)
   Genes: k141_7_26